# Cardiolipin Biosynthesis CL(16:0/17:0/i-18:0/i-22:0) (SMP0301963)

Organism: Mus musculus
Category: Metabolite Pathway / Metabolic

## Summary
Cardiolipin (CL) is an important component of the inner mitochondrial membrane where it constitutes about 20% of the total lipid composition. It is essential for the optimal function of numerous enzymes that are involved in mitochondrial energy metabolism (Wikipedia). Cardiolipin biosynthesis occurs mainly in the mitochondria, but there also exists an alternative synthesis route for CDP-diacylglycerol that takes place in the endoplasmic reticulum. This second route may supplement this pathway. All membrane-localized enzymes are coloured dark green in the image. First, dihydroxyacetone phosphate (or glycerone phosphate) from glycolysis is used by the cytosolic enzyme glycerol-3-phosphate dehydrogenase [NAD(+)] to synthesize sn-glycerol 3-phosphate. Second, the mitochondrial outer membrane enzyme glycerol-3-phosphate acyltransferase esterifies an acyl-group to the sn-1 position of sn-glycerol 3-phosphate to form 1-acyl-sn-glycerol 3-phosphate (lysophosphatidic acid or LPA). Third, the enzyme 1-acyl-sn-glycerol-3-phosphate acyltransferase converts LPA into phosphatidic acid (PA or 1,2-diacyl-sn-glycerol 3-phosphate) by esterifying an acyl-group to the sn-2 position of the glycerol backbone. PA is then transferred to the inner mitochondrial membrane to continue cardiolipin synthesis. Fourth, magnesium-dependent phosphatidate cytidylyltransferase catalyzes the conversion of PA into CDP-diacylglycerol. Fifth, CDP-diacylglycerol--glycerol-3-phosphate 3-phosphatidyltransferase synthesizes phosphatidylglycerophosphate (PGP). Sixth, phosphatidylglycerophosphatase and protein-tyrosine phosphatase dephosphorylates PGP to form phosphatidylglycerol (PG). Last, cardiolipin synthase catalyzes the synthesis of cardiolipin by transferring a phosphatidyl group from a second CDP-diacylglycerol to PG. It requires a divalent metal cation cofactor.

## References
PMID 3027100, PMID 3755721, PMID 3015943, PMID 1721057, PMID 16682971, PMID 16141072